One subsystem of Vibrionaceae_NWS_MAG_00017_testmultiplegenomes (TheMEMOLab/SalmonMicrobialGenomeAtlas_SMGA), a genome-scale metabolic model of an organism or community that the file does not name: 22 reactions and 10 genes.

- 2 ATP + L-glutamine + H2O + Bicarbonate -> 2 ADP + Carbamoyl phosphate + L-glutamate + 2 H+ + phosphate in the cytosol. Carbamoyl-Phosphate Synthase (Glutamine-Hydrolysing) (EC 6.3.5.5), encoded by Vibrionaceae_NWS_MAG_00017__testmultiplegenomes.RAST.CDS.3270 and Vibrionaceae_NWS_MAG_00017__testmultiplegenomes.RAST.CDS.3271.
- L-aspartate + Carbamoyl phosphate -> N-Carbamoyl-L-aspartate + H+ + phosphate in the cytosol. aspartate carbamoyltransferase (EC 2.1.3.2), encoded by Vibrionaceae_NWS_MAG_00017__testmultiplegenomes.RAST.CDS.1693 or Vibrionaceae_NWS_MAG_00017__testmultiplegenomes.RAST.CDS.1692.
- (S)-dihydroorotate + H2O <-> N-Carbamoyl-L-aspartate + H+ in the cytosol. Dihydroorotase (EC 3.5.2.3), encoded by Vibrionaceae_NWS_MAG_00017__testmultiplegenomes.RAST.CDS.1847.
- ATP + L-glutamine + H2O + UTP -> ADP + CTP + L-glutamate + 2 H+ + phosphate in the cytosol. CTP Synthase (Glutamine) (EC 6.3.4.2), encoded by Vibrionaceae_NWS_MAG_00017__testmultiplegenomes.RAST.CDS.1872.
- (S)-dihydroorotate + Ubiquinone-8 -> Orotate + Ubiquinol-8 in the cytosol. dihydoorotic acid dehydrogenase (quinone8), encoded by Vibrionaceae_NWS_MAG_00017__testmultiplegenomes.RAST.CDS.3021.
- Orotate + 5-Phospho-alpha-D-ribose 1-diphosphate -> Orotidine 5-phosphate + Diphosphate in the cytosol. Orotidine-5-phosphate pyrophosphate phosphoribosyltransferase, encoded by Vibrionaceae_NWS_MAG_00017__testmultiplegenomes.RAST.CDS.1442.
- H+ + Orotidine 5-phosphate -> CO2 + UMP in the cytosol. Orotidine-5-Phosphate Decarboxylase (EC 4.1.1.23), encoded by Vibrionaceae_NWS_MAG_00017__testmultiplegenomes.RAST.CDS.3234.
- (S)-dihydroorotate + Menaquinone 8 -> Menaquinol 8 + Orotate in the cytosol. dihydroorotic acid (menaquinone-8), encoded by Vibrionaceae_NWS_MAG_00017__testmultiplegenomes.RAST.CDS.3021.
- ATP + Uridine -> ADP + H+ + UMP in the cytosol. Uridine Kinase (ATP:Uridine) (EC 2.7.1.213, 2.7.1.48), encoded by Vibrionaceae_NWS_MAG_00017__testmultiplegenomes.RAST.CDS.1941.
- Cytidine + dCTP -> CMP + dCDP + H+ in the cytosol. cytidine kinase (dCTP:Cytidine), encoded by Vibrionaceae_NWS_MAG_00017__testmultiplegenomes.RAST.CDS.1941.
- Cytidine + dUTP -> CMP + dUDP + H+ in the cytosol. cytidine kinase (dUTP:Cytidine), encoded by Vibrionaceae_NWS_MAG_00017__testmultiplegenomes.RAST.CDS.1941.
- Cytidine + dATP -> CMP + dADP + H+ in the cytosol. cytidine kinase (dATP:Cytidine), encoded by Vibrionaceae_NWS_MAG_00017__testmultiplegenomes.RAST.CDS.1941.
- Cytidine + dGTP -> CMP + dGDP + H+ in the cytosol. cytidine kinase (dGTP:Cytidine), encoded by Vibrionaceae_NWS_MAG_00017__testmultiplegenomes.RAST.CDS.1941.
- Cytidine + dTTP -> CMP + dTDP + H+ in the cytosol. cytidine kinase (dTTP:Cytidine), encoded by Vibrionaceae_NWS_MAG_00017__testmultiplegenomes.RAST.CDS.1941.
- GTP + Uridine -> GDP + H+ + UMP in the cytosol. uridine kinase (GTP:Uridine) (EC 2.7.1.48), encoded by Vibrionaceae_NWS_MAG_00017__testmultiplegenomes.RAST.CDS.1941.
- ITP(3-) + Uridine -> H+ + IDP(3-) + UMP in the cytosol. uridine kinase (ITP:Uridine) (EC 2.7.1.48), encoded by Vibrionaceae_NWS_MAG_00017__testmultiplegenomes.RAST.CDS.1941.
- Uridine + UTP -> H+ + UDP + UMP in the cytosol. uridine kinase (UTP:Uridine), encoded by Vibrionaceae_NWS_MAG_00017__testmultiplegenomes.RAST.CDS.1941.
- dCTP + Uridine -> dCDP + H+ + UMP in the cytosol. uridine kinase (dCTP:Uridine), encoded by Vibrionaceae_NWS_MAG_00017__testmultiplegenomes.RAST.CDS.1941.
- dUTP + Uridine -> dUDP + H+ + UMP in the cytosol. uridine kinase (dUTP:Uridine), encoded by Vibrionaceae_NWS_MAG_00017__testmultiplegenomes.RAST.CDS.1941.
- dATP + Uridine -> dADP + H+ + UMP in the cytosol. uridine kinase (dATP:Uridine), encoded by Vibrionaceae_NWS_MAG_00017__testmultiplegenomes.RAST.CDS.1941.
- dGTP + Uridine -> dGDP + H+ + UMP in the cytosol. uridine kinase (dGTP:Uridine), encoded by Vibrionaceae_NWS_MAG_00017__testmultiplegenomes.RAST.CDS.1941.
- dTTP + Uridine -> dTDP + H+ + UMP in the cytosol. uridine kinase (dTTP:Uridine), encoded by Vibrionaceae_NWS_MAG_00017__testmultiplegenomes.RAST.CDS.1941.

Genes: Vibrionaceae_NWS_MAG_00017__testmultiplegenomes.RAST.CDS.1693, Vibrionaceae_NWS_MAG_00017__testmultiplegenomes.RAST.CDS.1692, Vibrionaceae_NWS_MAG_00017__testmultiplegenomes.RAST.CDS.3270, Vibrionaceae_NWS_MAG_00017__testmultiplegenomes.RAST.CDS.3271, Vibrionaceae_NWS_MAG_00017__testmultiplegenomes.RAST.CDS.1872, Vibrionaceae_NWS_MAG_00017__testmultiplegenomes.RAST.CDS.3021, Vibrionaceae_NWS_MAG_00017__testmultiplegenomes.RAST.CDS.1847, Vibrionaceae_NWS_MAG_00017__testmultiplegenomes.RAST.CDS.3234, Vibrionaceae_NWS_MAG_00017__testmultiplegenomes.RAST.CDS.1442, Vibrionaceae_NWS_MAG_00017__testmultiplegenomes.RAST.CDS.1941

Subsystem: Pyrimidine synthesis